One subsystem of AGORA2 Pseudomonas stutzeri RCH2, a genome-scale metabolic model of Pseudomonas stutzeri RCH2, version 2.01: 9 reactions and 18 genes.
Reactions are grouped by the subsystem they have in other AGORA2 strains.

reaction | equation | compartment | EC | gene rule | PMID
Carbamoyl-Phosphate Synthase (Glutamine-Hydrolysing) | 2 ATP + L-glutamine + Water + Bicarbonate → 2 ADP + Carbamoyl phosphate + L-glutamate + 2 proton + hydrogenphosphate | cytoplasm | 6.3.5.5 | 644801.3.938_4.peg or 644801.3.939_1.peg | -
aspartate carbamoyltransferase | L-aspartate + Carbamoyl phosphate → N-Carbamoyl-L-aspartate + proton + hydrogenphosphate | cytoplasm | 2.1.3.2 | 644801.3.290_5.peg | -
Dihydroorotase | (S)-dihydroorotate + Water ⇌ N-Carbamoyl-L-aspartate + proton | cytoplasm | 3.5.2.3 | 644801.3.289_6.peg or 644801.3.3039_6.peg | -
CTP Synthase (Glutamine) | ATP + L-glutamine + Water + UTP → ADP + CTP + L-glutamate + 2 proton + hydrogenphosphate | cytoplasm | 6.3.4.2 | 644801.3.2756_19.peg | -
dihydoorotic acid dehydrogenase (quinone8) | (S)-dihydroorotate + Ubiquinone-8 → Orotate + Ubiquinol-8 | cytoplasm | 1.3.5.2 | 644801.3.1906_7.peg | -
Orotidine-5-phosphate pyrophosphate phosphoribosyltransferase | Orotate + 5-Phospho-alpha-D-ribose 1-diphosphate → Orotidine 5-phosphate + Diphosphate | cytoplasm | 2.4.2.10 | 644801.3.3706_13.peg | -
Orotidine-5-Phosphate Decarboxylase | proton + Orotidine 5-phosphate → Carbon dioxide + UMP | cytoplasm | 4.1.1.23 | 644801.3.1674_14.peg | -
dihydroorotic acid (menaquinone-8) | (S)-dihydroorotate + Menaquinone 8 → Menaquinol 8 + Orotate | cytoplasm | 1.3.5.2 | 644801.3.1906_7.peg | -
yUMP synthetase | alpha-D-Ribose 5-phosphate + uracil ⇌ Water + Pseudouridine 5-phosphate | cytoplasm | 4.2.1.70 | (PSEST_RS04785 and (PSEST_RS14195 or PSEST_RS12610)) or (PSEST_RS09750 and PSEST_RS03470 and PSEST_RS14350 and PSEST_RS14835 and PSEST_RS02790 and PSEST_RS08210) | -

Genes: 644801.3.290_5.peg, 644801.3.938_4.peg, 644801.3.939_1.peg, 644801.3.2756_19.peg, 644801.3.1906_7.peg, 644801.3.289_6.peg, 644801.3.3039_6.peg, 644801.3.1674_14.peg, 644801.3.3706_13.peg, PSEST_RS04785, PSEST_RS14195, PSEST_RS12610, PSEST_RS09750, PSEST_RS03470, PSEST_RS14350, PSEST_RS14835, PSEST_RS02790, PSEST_RS08210

Subsystem: Pyrimidine synthesis